One subsystem of AGORA2 Escherichia coli LF82, a genome-scale metabolic model of Escherichia coli LF82, version 2.01: 16 reactions and 25 genes.

1. 3,4-Dihydroxy-2-butanone-4-phosphate synthase, EC 4.1.99.12
   D-ribulose 5-phosphate(2-) -> 3,4-dihydroxy-2-butanone 4-phosphate + Formate + H+  (cytosol)
   Genes: 591946.4.3111_6.peg

2. riboflavin synthase, EC 2.5.1.9
   4-(1-D-Ribitylamino)-5-aminouracil + 3,4-dihydroxy-2-butanone 4-phosphate -> 6,7-Dimethyl-8-(1-D-ribityl)lumazine + 2 H2O + phosphate  (cytosol)
   Genes: 591946.4.396_8.peg

3. riboflavin synthase, EC 2.5.1.9
   2 6,7-Dimethyl-8-(1-D-ribityl)lumazine -> 4-(1-D-Ribitylamino)-5-aminouracil + Riboflavin  (cytosol)
   Genes: 591946.4.1660_10.peg

4. CTP:riboflavin 5-phosphotransferase
   CTP + Riboflavin <-> CDP + FMN + H+  (cytosol)
   Genes: WP_001296434.1

5. Acid Phosphatase (FMN), EC 3.1.3.2
   FMN + H2O -> phosphate + Riboflavin  (cytosol)
   Genes: WP_000114280.1 or WP_000985545.1

6. Riboflavin Kinase, EC 2.7.1.26
   ATP + Riboflavin -> ADP + FMN + H+  (cytosol)
   Genes: 591946.4.22_19_17.peg

7. FMN Adenylyltransferase, EC 2.7.7.2
   ATP + FMN + H+ -> FAD + Diphosphate  (cytosol)
   Genes: 591946.4.22_19_17.peg

8. FMN reductase, EC 1.5.1.29
   FMN + H+ + NADH -> Reduced FMN + NAD+  (cytosol)
   Genes: WP_001028095.1 or WP_001179442.1 or LF82_RS04515

9. diaminohydroxyphosphoribosylaminopryrimidine deaminase (25drapp), EC 3.5.4.26
   2,5-Diamino-6-(ribosylamino)-4-(3H)-pyrimidinone 5-phosphate + H2O + H+ -> 5-Amino-6-(5-phosphoribosylamino)uracil + Ammonium  (cytosol)
   Genes: 591946.4.395_2_5.peg

10. 5-amino-6-(5-phosphoribosylamino)uracil reductase, EC 1.1.1.193
   5-Amino-6-(5-phosphoribosylamino)uracil + H+ + NADPH -> 5-Amino-6-(5-phosphoribitylamino)uracil + NADP+  (cytosol)
   Genes: 591946.4.395_2_5.peg

11. pyrimidine phosphatase, EC 3.1.3.-
   5-Amino-6-(5-phosphoribitylamino)uracil + H2O -> 4-(1-D-Ribitylamino)-5-aminouracil + phosphate  (cytosol)
   Genes: WP_001298457.1

12. Ferroxidase, EC 1.16.3.1
   4 Fe2+ + 4 H+ + O2 -> 4 Fe3+ + 2 H2O  (cytosol)
   Genes: LF82_RS03865

13. GTP cyclohydrolase II, EC 3.5.4.25
   GTP + 3 H2O -> 2,5-Diamino-6-hydroxy-4-(5-phosphoribosylamino)-pyrimidine + Formate + 2 H+ + Diphosphate  (cytosol)
   Genes: 591946.4.1301.peg

14. diaminohydroxyphosphoribosylaminopyrimidine deaminase, EC 3.5.4.26
   2,5-Diamino-6-hydroxy-4-(5-phosphoribosylamino)-pyrimidine + H2O + H+ -> 5-Amino-6-(5-phosphoribosylamino)uracil + Ammonium  (cytosol)
   Genes: (LF82_RS02035 and LF82_RS02035) or (WP_000012245.1 or LF82_RS14975)

15. GTP diphosphokinase, EC 2.7.6.5
   ATP + GTP -> AMP + Guanosine 3-diphosphate 5-triphosphate + H+  (cytosol)
   Genes: LF82_RS14425 or LF82_RS19135 or WP_000226815.1

16. 5-Nucleotidase (dTMP), EC 3.1.3.35, 3.1.3.5, 3.1.3.89
   H2O + NMN -> phosphate + N-Ribosylnicotinamide  (cytosol)
   Genes: (LF82_RS02370 or LF82_RS20785 or LF82_RS20795 or LF82_RS20780) or LF82_RS21485

Genes: WP_000114280.1, WP_000985545.1, 591946.4.395_2_5.peg, 591946.4.3111_6.peg, LF82_RS02035, WP_000012245.1, LF82_RS14975, LF82_RS03865, 591946.4.22_19_17.peg, WP_001028095.1, WP_001179442.1, LF82_RS04515, 591946.4.1301.peg, LF82_RS14425, LF82_RS19135, WP_000226815.1, LF82_RS02370, LF82_RS20785, LF82_RS20795, LF82_RS20780, LF82_RS21485, WP_001298457.1, WP_001296434.1, 591946.4.396_8.peg, 591946.4.1660_10.peg

Subsystem: Vitamin B2 metabolism